One subsystem of Model Exported from COBRA Toolbox (emilpaulitz/PCM), a genome-scale metabolic model of an organism or community that the file does not name: 37 reactions and 12 genes.

reaction | equation | compartment | EC | gene rule | PMID
carotenoid beta-end group lyase (decyclizing) | Lycopene → gamma-carotene | chloroplast | 5.5.1.19 | - | -
carotenoid beta-end group lyase (decyclizing) | gamma-carotene → beta-Carotene | chloroplast | 5.5.1.19 | - | -
beta-carotene,reduced ferredoxin [iron-sulfur] cluster:oxygen 3-oxidoreductase | O2, oxygen + 2 H+, proton + 2 Reduced ferredoxin + beta-Carotene → H2O, water + 2 Oxidized ferredoxin + beta-Cryptoxanthin | chloroplast | 1.14.15.24 | ATBay_0_4G32690 or ATBay_0_5G51280 | -
alpha-carotene,reduced ferredoxin [iron-sulfur] cluster:oxygen 3-oxidoreductase | O2, oxygen + 2 H+, proton + 2 Reduced ferredoxin + alpha-Carotene ⇌ H2O, water + 2 Oxidized ferredoxin + Zeinoxanthin | chloroplast | 1.14.15.24 | ATBay_0_4G32690 or ATBay_0_5G51280 | -
zeinoxanthin,[reduced NADPH---hemoprotein reductase]:oxygen oxidoreductase (3-hydroxylating) | O2, oxygen + H+, proton + [Reduced NADPH---hemoprotein reductase] + Zeinoxanthin ⇌ H2O, water + [Oxidized NADPH---hemoprotein reductase] + Lutein | chloroplast | 1.14.14.158 | ATBay_0_3G48980 | -
echinenone,reduced ferredoxin [iron-sulfur] cluster:oxygen 3-oxidoreductase | O2, oxygen + 2 H+, proton + 2 Reduced ferredoxin + Echinenone ⇌ H2O, water + 2 Oxidized ferredoxin + 3'-Hydroxyechinenone | chloroplast | 1.14.15.24 | ATBay_0_4G32690 or ATBay_0_5G51280 | -
echinenone,reduced ferredoxin [iron-sulfur] cluster:oxygen 3-oxidoreductase | O2, oxygen + 2 H+, proton + 2 Reduced ferredoxin + Echinenone ⇌ H2O, water + 2 Oxidized ferredoxin + 3-Hydroxyechinenone | chloroplast | 1.14.15.24 | ATBay_0_4G32690 or ATBay_0_5G51280 | -
3'-hydroxyechinenone,reduced ferredoxin [iron-sulfur] cluster:oxygen 3-oxidoreductase | O2, oxygen + 2 H+, proton + 2 Reduced ferredoxin + 3'-Hydroxyechinenone ⇌ H2O, water + 2 Oxidized ferredoxin + Adonixanthin | chloroplast | 1.14.15.24 | ATBay_0_4G32690 or ATBay_0_5G51280 | -
3-hydroxyechinenone,reduced ferredoxin [iron-sulfur] cluster:oxygen 3-oxidoreductase | O2, oxygen + 2 H+, proton + 2 Reduced ferredoxin + 3-Hydroxyechinenone ⇌ H2O, water + 2 Oxidized ferredoxin + Adonixanthin | chloroplast | 1.14.15.24 | ATBay_0_4G32690 or ATBay_0_5G51280 | -
alpha-carotene,[reduced NADPH---hemoprotein reductase]:oxygen oxidoreductase (3-hydroxylating) | O2, oxygen + H+, proton + [Reduced NADPH---hemoprotein reductase] + alpha-Carotene ⇌ H2O, water + [Oxidized NADPH---hemoprotein reductase] + alpha-Cryptoxanthin | chloroplast | 1.14.14.158 | ATBay_0_3G48980 | -
alpha-cryptoxanthin,reduced ferredoxin [iron-sulfur] cluster:oxygen 3-oxidoreductase | O2, oxygen + 2 H+, proton + 2 Reduced ferredoxin + alpha-Cryptoxanthin ⇌ H2O, water + 2 Oxidized ferredoxin + Lutein | chloroplast | 1.14.15.24 | ATBay_0_4G32690 or ATBay_0_5G51280 | -
rxn04770 | O2, oxygen + 2 alpha-Zeacarotene ⇌ 2 H2O, water + 2 delta-Carotene | chloroplast | - | - | -
carotenoid beta-end group lyase (decyclizing); 5.5.1.19 | delta-Carotene → alpha-Carotene | chloroplast | 5.5.1.19 | - | -
carotenoid psi-end group lyase (decyclizing); 5.5.1.18 | delta-Carotene ⇌ epsilon-Carotene | chloroplast | 5.5.1.18 | AT5G57030 | -
cytochrome P-450 reductase | NADPH + [Oxidized NADPH---hemoprotein reductase] ⇌ NADP+ + [Reduced NADPH---hemoprotein reductase] | chloroplast | 1.6.2.4 | - | -
beta-cryptoxanthin,reduced ferredoxin [iron-sulfur] cluster:oxygen 3-oxidoreductase | O2, oxygen + 2 H+, proton + 2 Reduced ferredoxin + beta-Cryptoxanthin → H2O, water + 2 Oxidized ferredoxin + Zeaxanthin | chloroplast | 1.14.15.24 | ATBay_0_4G32690 or ATBay_0_5G51280 | -
zeaxanthin,NADH:oxygen oxidoreductase | O2, oxygen + 2 H+, proton + 2 Reduced ferredoxin + Zeaxanthin → H2O, water + 2 Oxidized ferredoxin + Antheraxanthin | chloroplast | 1.14.15.21 | ATBay_0_5G65660 | -
zeaxanthin,NADH:oxygen oxidoreductase | O2, oxygen + 2 H+, proton + 2 Reduced ferredoxin + Antheraxanthin → H2O, water + 2 Oxidized ferredoxin + Violaxanthin | chloroplast | 1.14.15.21 | ATBay_0_5G65660 | -
violaxanthin:ascorbate oxidoreductase | Ascorbate + Violaxanthin → H2O, water + Dehydroascorbate + Antheraxanthin | chloroplast | 1.23.5.1 | ATBay_0_1G17460 | -
antheraxanthin:ascorbate oxidoreductase | Ascorbate + Antheraxanthin → H2O, water + Dehydroascorbate + Zeaxanthin | chloroplast | 1.23.5.1 | ATBay_0_1G17460 | -
zeaxanthin,NADH:oxygen oxidoreductase | 2 O2, oxygen + 4 H+, proton + 4 Reduced ferredoxin + Zeaxanthin → 2 H2O, water + 4 Oxidized ferredoxin + Violaxanthin | chloroplast | 1.14.15.21 | ATBay_0_5G65660 | -
beta-carotene,reduced ferredoxin [iron-sulfur] cluster:oxygen 3-oxidoreductase | 2 O2, oxygen + 4 H+, proton + 4 Reduced ferredoxin + beta-Carotene → 2 H2O, water + 4 Oxidized ferredoxin + Zeaxanthin | chloroplast | 1.14.15.24 | ATBay_0_4G32690 or ATBay_0_5G51280 | -
carotenoid psi-end group lyase (decyclizing); 5.5.1.18 | Lycopene → delta-Carotene | chloroplast | 5.5.1.18 | ATBay_0_5G55650 | -
geranylgeranyl-diphosphate:geranylgeranyl-diphosphate geranylgeranyltransferase (prephytoene-diphosphate-forming); 2.5.2.32 | 2 Geranylgeranyl_diphosphate ⇌ Diphosphate, Pyrophosphate + Prephytoene diphosphate | chloroplast | 2.5.1.32, 2.5.1.148 | ATBay_0_5G24870 | -
prephytoene diphosphate:geranylgeranyl-diphosphate geranylgeranyltransferase; 2.5.2.32 | Prephytoene diphosphate ⇌ Diphosphate, Pyrophosphate + 15-cis-Phytoene | chloroplast | 2.5.1.32 | AT5G17230 | -
15-cis-phytoene:plastoquinone oxidoreductase | 15-cis-Phytoene + 2 Plastoquinone-9 → 2 Plastoquinol-9 + 9,15,9'-tricis-zeta-Carotene | chloroplast | 1.3.5.5 | ATBay_0_4G21220 | -
9,15,9'-tricis-zeta-carotene cis-trans-isomerase | 9,15,9'-tricis-zeta-Carotene ⇌ 9,9'-dicis-zeta-Carotene | chloroplast | 5.2.1.12 | At1g10830 | -
9,9'-dicis-zeta-carotene:quinone oxidoreductase | Quinone + 9,9'-dicis-zeta-Carotene ⇌ Hydroquinone + 7,9,9'-tricis-Neurosporene | chloroplast | 1.3.5.6 | - | -
7,9,9'-tricis-neurosporene:quinone oxidoreductase | Quinone + 7,9,9'-tricis-Neurosporene ⇌ Hydroquinone + 7,9,7',9'-tetracis-Lycopene | chloroplast | 1.3.5.6 | - | -
15-cis-phytoene:plastoquinone oxidoreductase | 15-cis-Phytoene + Plastoquinone-9 → Plastoquinol-9 + 15,9'-dicis-Phytofluene | chloroplast | 1.3.5.5 | ATBay_0_4G21220 | -
15,9'-dicis-phytofluene:plastoquinone oxidoreductase | Plastoquinone-9 + 15,9'-dicis-Phytofluene → Plastoquinol-9 + 9,15,9'-tricis-zeta-Carotene | chloroplast | 1.3.5.5 | ATBay_0_4G21220 | -
prephytoene diphosphate:geranylgeranyl-diphosphate geranylgeranyltransferase; 2.5.2.32 | Prephytoene diphosphate → Diphosphate, Pyrophosphate + all-trans-Phytoene | chloroplast | 2.5.1.32 | ATBay_0_5G24870 | -
15-cis-phytoene:plastoquinone oxidoreductase | NAD+ + all-trans-Phytoene → NADH + H+, proton + all-trans-Phytofluene | chloroplast | 1.3.5.5 | ATBay_0_4G21220 | -
15-cis-phytoene:acceptor oxidoreductase | NAD+ + all-trans-Phytofluene → NADH + H+, proton + all-trans-zeta-Carotene | chloroplast | 1.3.5.5, 1.3.99.30 | ATBay_0_4G21220 | -
carotenoid psi-end group lyase (decyclizing); 5.5.1.18 | all-trans-Neurosporene ⇌ alpha-Zeacarotene | chloroplast | 5.5.1.18 | AT5G57030 | -
carotenoid beta-end group lyase (decyclizing); 5.5.1.19 | all-trans-Neurosporene ⇌ beta-Zeacarotene | chloroplast | 5.5.1.19 | AT3G10230 | -
carotenoid beta-end group lyase (decyclizing); 5.5.1.19 | beta-Zeacarotene ⇌ 7,8-Dihydro-beta-carotene | chloroplast | 5.5.1.19 | AT3G10230 | -

Genes: ATBay_0_4G21220, ATBay_0_5G65660, ATBay_0_1G17460, ATBay_0_4G32690, ATBay_0_5G51280, ATBay_0_3G48980, ATBay_0_5G55650, ATBay_0_5G24870, AT5G57030, AT3G10230, At1g10830, AT5G17230

Subsystem: Carotenoid metabolism